Fischerella-sp-NIES-3754 (paromita98/RECONSTRUCTION-OF-GENOME-SCALE-METABOLIC-MODEL): N-acetylglucosamine degradation I
Organism: an organism or community that the file does not name
4 reactions.

- H2O + N-Acetyl-D-glucosamine 6-phosphate -> Acetate + D-Glucosamine phosphate in the cytosol. N-Acetyl-D-glucosamine-6-phosphate amidohydrolase (EC 3.5.1.25, 3.5.1.80), no gene assigned.
- H2O + N-Acetyl-D-galactosamine 6-phosphate <-> Acetate + D-Galactosamine 6-phosphate in the cytosol. N-Acetyl-D-galactosamine 6-phosphate amidohydrolase (EC 3.5.1.25, 3.5.1.80), no gene assigned.
- H2O + D-Glucosamine phosphate -> NH3 + D-fructose-6-phosphate in the cytosol. D-glucosamine-6-phosphate aminohydrolase (ketol isomerizing) (EC 3.5.99.6, 5.3.1.10), no gene assigned.
- H2O + D-Glucosamine phosphate -> NH3 + 6-O-phosphonato-beta-D-fructofuranose in the cytosol. D-glucosamine-6-phosphate aminohydrolase (ketol isomerizing) (EC 3.5.99.6, 5.3.1.10), no gene assigned.